BR_RA (itsamit/BovineGut): Thiamine metabolism
Organism: an organism or community that the file does not name
15 reactions and 9 genes.
The model file names no subsystems; reactions are grouped by the subsystem or pathway that their identifiers have in BiGG, VMH, KEGG or MetaCyc, so a group may be only a fragment of its pathway.

1. ATP:4-amino-5-hydroxymethyl-2-methylpyrimidine 5-phosphotransferase, EC 2.7.1.49
   Toxopyrimidine + ATP ⇌ 4-Amino-5-phosphomethyl-2-methylpyrimidine + ADP + H+  (c0br)
   Genes: fig|6666666.1104739.peg.641

2. ATP:4-amino-2-methyl-5-phosphomethylpyrimidine phosphotransferase, EC 2.7.4.7
   ATP + H+ + 4-Amino-5-phosphomethyl-2-methylpyrimidine ⇌ 4-Amino-2-methyl-5-diphosphomethylpyrimidine + ADP  (c0br)
   Genes: fig|6666666.1104739.peg.641

3. ATP thiamine diphosphotransferase, EC 2.7.6.2
   ATP + Thiamin ⇌ TPP + AMP + H+  (c0br)
   Genes: fig|6666666.1104739.peg.549

4. 1-Deoxy-D-xylulose-5-phosphate pyruvate-lyase (carboxylating), EC 2.2.1.7
   Pyruvate + H+ + Glyceraldehyde3-phosphate → CO2 + 1-deoxy-D-xylulose5-phosphate  (c0br)
   Genes: fig|6666666.1104739.peg.760

5. ATP:4-methyl-5-(2-hydroxyethyl)-thiazole 2-phosphotransferase, EC 2.7.1.50
   4-Methyl-5--2-hydroxyethyl-thiazole + ATP ⇌ ADP + H+ + 4-Methyl-5--2-phosphoethyl-thiazole  (c0br)
   Genes: fig|6666666.1104739.peg.639

6. ATP thiamine diphosphotransferase, EC 2.7.6.2
   Thiamin + ATP ⇌ TPP + AMP + H+  (c0ra)
   Genes: fig|6666666.1104744.peg.1973

7. 1-Deoxy-D-xylulose-5-phosphate pyruvate-lyase (carboxylating), EC 2.2.1.7
   Pyruvate + H+ + Glyceraldehyde3-phosphate → CO2 + 1-deoxy-D-xylulose5-phosphate  (c0ra)
   Genes: fig|6666666.1104744.peg.984 or fig|6666666.1104744.peg.2125

8. thiamin monophosphate phosphohydrolase, EC 3.1.3.-, 3.1.3.100, 3.1.3.2
   Phosphate + H+ + Thiamin ⇌ H2O + Thiamine phosphate  (c0ra)

9. 2 methyl 4 amino 5 hydroxymethylpyrimidine diphosphate 4 methyl 5 2 phosphoethyl thiazole 2 methyl 4 aminopyridine 5 methenyltransferase, EC 2.5.1.3
   4-Methyl-5--2-phosphoethyl-thiazole + 4-Amino-2-methyl-5-diphosphomethylpyrimidine ⇌ Thiamine phosphate + PPi  (c0ra)
   Genes: fig|6666666.1104744.peg.2333

10. Thiamin hydrolase, EC 3.5.99.2
   H2O + Thiamin → 4-Methyl-5--2-hydroxyethyl-thiazole + Toxopyrimidine  (c0ra)

11. ATP:4-amino-5-hydroxymethyl-2-methylpyrimidine 5-phosphotransferase, EC 2.7.1.49
   Toxopyrimidine + ATP ⇌ 4-Amino-5-phosphomethyl-2-methylpyrimidine + ADP + H+  (c0ra)
   Genes: fig|6666666.1104744.peg.2334

12. ATP:4-amino-2-methyl-5-phosphomethylpyrimidine phosphotransferase, EC 2.7.4.7
   ATP + H+ + 4-Amino-5-phosphomethyl-2-methylpyrimidine ⇌ ADP + 4-Amino-2-methyl-5-diphosphomethylpyrimidine  (c0ra)
   Genes: fig|6666666.1104744.peg.2334

13. thiC (gene name), EC 4.1.99.17
   S-Adenosyl-L-methionine + AIR ⇌ 2 CO + Formate + L-Methionine + H+ + 4-Amino-5-phosphomethyl-2-methylpyrimidine + 2 5'-Deoxyadenosine  (c0ra)

14. rxn40428_c0ra
   Pyridoxal phosphate + L-Histidine ⇌ 4-Amino-5-phosphomethyl-2-methylpyrimidine  (c0ra)

15. ATP:4-methyl-5-(2-hydroxyethyl)-thiazole 2-phosphotransferase, EC 2.7.1.50
   ATP + 4-Methyl-5--2-hydroxyethyl-thiazole → ADP + H+ + 4-Methyl-5--2-phosphoethyl-thiazole  (c0ra)

Genes: fig|6666666.1104739.peg.641, fig|6666666.1104739.peg.549, fig|6666666.1104739.peg.760, fig|6666666.1104739.peg.639, fig|6666666.1104744.peg.2333, fig|6666666.1104744.peg.2334, fig|6666666.1104744.peg.1973, fig|6666666.1104744.peg.984, fig|6666666.1104744.peg.2125